One subsystem of AGORA2 Bdellovibrio bacteriovorus SSB218315, a genome-scale metabolic model of Bdellovibrio bacteriovorus SSB218315, version 2.01: 12 reactions and 17 genes.

1. Carbamoyl-Phosphate Synthase (Glutamine-Hydrolysing), EC 6.3.5.5
   2 ATP + L-glutamine + H2O + Bicarbonate → 2 ADP + Carbamoyl phosphate + L-glutamate + 2 H+ + phosphate  (cytosol)
   Genes: B9G79_RS14225 and B9G79_RS14235

2. aspartate carbamoyltransferase, EC 2.1.3.2
   L-aspartate + Carbamoyl phosphate → N-Carbamoyl-L-aspartate + H+ + phosphate  (cytosol)
   Genes: B9G79_RS14240

3. Dihydroorotase, EC 3.5.2.3
   (S)-dihydroorotate + H2O ⇌ N-Carbamoyl-L-aspartate + H+  (cytosol)
   Genes: B9G79_RS05850

4. CTP Synthase (Glutamine), EC 6.3.4.2
   ATP + L-glutamine + H2O + UTP → ADP + CTP + L-glutamate + 2 H+ + phosphate  (cytosol)
   Genes: B9G79_RS14470

5. dihydoorotic acid dehydrogenase (quinone8), EC 1.3.5.2
   (S)-dihydroorotate + Ubiquinone-8 → Orotate + Ubiquinol-8  (cytosol)
   Genes: B9G79_RS14875

6. Orotidine-5-phosphate pyrophosphate phosphoribosyltransferase, EC 2.4.2.10
   Orotate + 5-Phospho-alpha-D-ribose 1-diphosphate → Orotidine 5-phosphate + Diphosphate  (cytosol)
   Genes: B9G79_RS13705

7. Orotidine-5-Phosphate Decarboxylase, EC 4.1.1.23
   H+ + Orotidine 5-phosphate → CO2 + UMP  (cytosol)
   Genes: B9G79_RS04295

8. dihydroorotic acid (menaquinone-8), EC 1.3.5.2
   (S)-dihydroorotate + Menaquinone 8 → Menaquinol 8 + Orotate  (cytosol)
   Genes: B9G79_RS14875

9. Uridine Kinase (ATP:Uridine), EC 2.7.1.213, 2.7.1.48
   ATP + Uridine → ADP + H+ + UMP  (cytosol)
   Genes: B9G79_RS06085 or B9G79_RS11185

10. uridine kinase (GTP:Uridine), EC 2.7.1.48
   GTP + Uridine → GDP + H+ + UMP  (cytosol)
   Genes: B9G79_RS11185 or B9G79_RS06085

11. uridine kinase (ITP:Uridine), EC 2.7.1.48
   ITP(3-) + Uridine → H+ + IDP(3-) + UMP  (cytosol)
   Genes: B9G79_RS06085 or B9G79_RS11185

12. yUMP synthetase, EC 4.2.1.70
   alpha-D-Ribose 5-phosphate + uracil ⇌ H2O + Pseudouridine 5-phosphate  (cytosol)
   Genes: (B9G79_RS11110 and B9G79_RS15880) or (B9G79_RS09250 and unknown gene and B9G79_RS11640 and B9G79_RS00715 and B9G79_RS12200 and B9G79_RS03090)

Genes: B9G79_RS14240, B9G79_RS14225, B9G79_RS14235, B9G79_RS14470, B9G79_RS14875, B9G79_RS05850, B9G79_RS04295, B9G79_RS13705, B9G79_RS06085, B9G79_RS11185, B9G79_RS11110, B9G79_RS15880, B9G79_RS09250, B9G79_RS11640, B9G79_RS00715, B9G79_RS12200, B9G79_RS03090

Subsystem: Pyrimidine synthesis